Folate biosynthesis in Saccharomyces cerevisiae S288C
Subsystem of The Consensus Genome-Scale Metabolic Model of Yeast (hongzhonglu/digital_cell_course), a genome-scale metabolic model of Saccharomyces cerevisiae S288C. It holds 10 reactions and 9 genes.

reaction | equation | compartment | EC | gene rule | PMID
4-amino-4-deoxychorismate synthase | chorismate + L-glutamine => 4-amino-4-deoxychorismate + L-glutamate | cytoplasm | 2.6.1.85 | ABZ1 | -
4-aminobenzoate synthase | 4-amino-4-deoxychorismate => 4-aminobenzoate + H+ + pyruvate | cytoplasm | 4.1.3.38 | ABZ2 | -
dihydrofolate synthase | 7,8-dihydropteroate + ATP + L-glutamate => ADP + dihydrofolic acid + H+ + phosphate | cytoplasm | 6.3.2.12 | FOL3 | 11731153
dihydrofolate reductase | dihydrofolic acid + H+ + NADPH => NADP(+) + THF | cytoplasm | 1.5.1.3 | DFR1 | -
tetrahydrofolate:L-glutamate gamma-ligase (ADP-forming) | ATP + L-glutamate + THF <=> 5,6,7,8-tetrahydrofolyl-L-glutamic acid + ADP + H+ + phosphate | cytoplasm | 6.3.2.17 | RMA1 or MET7 | 10799479, 21190580
dihydroneopterin aldolase | 7,8-dihydroneopterin => 2-amino-6-(hydroxymethyl)-7,8-dihydropteridin-4-ol + glycolaldehyde | mitochondrion | 2.5.1.15, 2.7.6.3, 4.1.2.25 | FOL1 | -
dihydropteroate synthase | 2-amino-6-(hydroxymethyl)-7,8-dihydropteridin-4-ol + 4-aminobenzoate => 7,8-dihydropteroate + H2O | mitochondrion | 2.5.1.15, 2.7.6.3, 4.1.2.25 | FOL1 | -
GTP cyclohydrolase I | GTP + H2O => 7,8-dihydroneopterin 3'-triphosphate + formate + H+ | cytoplasm | 3.5.4.16 | FOL2 | -
dihydroneopterin triphosphate pyrophosphatase | 7,8-dihydroneopterin 3'-triphosphate + H2O => 7,8-dihydroneopterin 3'-phosphate + diphosphate + H+ | cytoplasm | - | - | -
dihydroneopterin monophosphate dephosphorylase | 7,8-dihydroneopterin 3'-phosphate + H2O => 7,8-dihydroneopterin + phosphate | cytoplasm | 3.6.-.- | GET3 | -

Genes: ABZ1, ABZ2, DFR1, FOL3, FOL1, GET3, FOL2, RMA1, MET7